# Cardiolipin Biosynthesis CL(a-13:0/15:0/i-16:0/i-17:0) (SMP0311352)

Organism: Mus musculus
Category: Metabolite Pathway / Metabolic

## Description
Cardiolipin (CL) is an important component of the inner mitochondrial membrane where it constitutes about 20% of the total lipid composition. It is essential for the optimal function of numerous enzymes that are involved in mitochondrial energy metabolism (Wikipedia). Cardiolipin biosynthesis occurs mainly in the mitochondria, but there also exists an alternative synthesis route for CDP-diacylglycerol that takes place in the endoplasmic reticulum. This second route may supplement this pathway. All membrane-localized enzymes are coloured dark green in the image. First, dihydroxyacetone phosphate (or glycerone phosphate) from glycolysis is used by the cytosolic enzyme glycerol-3-phosphate dehydrogenase [NAD(+)] to synthesize sn-glycerol 3-phosphate. Second, the mitochondrial outer membrane enzyme glycerol-3-phosphate acyltransferase esterifies an acyl-group to the sn-1 position of sn-glycerol 3-phosphate to form 1-acyl-sn-glycerol 3-phosphate (lysophosphatidic acid or LPA). Third, the enzyme 1-acyl-sn-glycerol-3-phosphate acyltransferase converts LPA into phosphatidic acid (PA or 1,2-diacyl-sn-glycerol 3-phosphate) by esterifying an acyl-group to the sn-2 position of the glycerol backbone. PA is then transferred to the inner mitochondrial membrane to continue cardiolipin synthesis. Fourth, magnesium-dependent phosphatidate cytidylyltransferase catalyzes the conversion of PA into CDP-diacylglycerol. Fifth, CDP-diacylglycerol--glycerol-3-phosphate 3-phosphatidyltransferase synthesizes phosphatidylglycerophosphate (PGP). Sixth, phosphatidylglycerophosphatase and protein-tyrosine phosphatase dephosphorylates PGP to form phosphatidylglycerol (PG). Last, cardiolipin synthase catalyzes the synthesis of cardiolipin by transferring a phosphatidyl group from a second CDP-diacylglycerol to PG. It requires a divalent metal cation cofactor.

## References
PMID 3027100, PMID 3755721, PMID 3015943, PMID 1721057, PMID 16682971, PMID 16141072